Cardiolipin Biosynthesis CL(18:4(6Z,9Z,12Z,15Z)/18:0/22:6(4Z,7Z,10Z,13Z,16Z,19Z)/22:5(4Z,7Z,10Z,13Z,16Z)) (SMP0660210)

Organism: Rattus norvegicus
Category: Metabolite Pathway / Metabolic

Summary
Cardiolipin (CL) is an important component of the inner mitochondrial membrane where it constitutes about 20% of the total lipid composition. It is essential for the optimal function of numerous enzymes that are involved in mitochondrial energy metabolism (Wikipedia). Cardiolipin biosynthesis occurs mainly in the mitochondria, but there also exists an alternative synthesis route for CDP-diacylglycerol that takes place in the endoplasmic reticulum. This second route may supplement this pathway. All membrane-localized enzymes are coloured dark green in the image. First, dihydroxyacetone phosphate (or glycerone phosphate) from glycolysis is used by the cytosolic enzyme glycerol-3-phosphate dehydrogenase [NAD(+)] to synthesize sn-glycerol 3-phosphate. Second, the mitochondrial outer membrane enzyme glycerol-3-phosphate acyltransferase esterifies an acyl-group to the sn-1 position of sn-glycerol 3-phosphate to form 1-acyl-sn-glycerol 3-phosphate (lysophosphatidic acid or LPA). Third, the enzyme 1-acyl-sn-glycerol-3-phosphate acyltransferase converts LPA into phosphatidic acid (PA or 1,2-diacyl-sn-glycerol 3-phosphate) by esterifying an acyl-group to the sn-2 position of the glycerol backbone. PA is then transferred to the inner mitochondrial membrane to continue cardiolipin synthesis. Fourth, magnesium-dependent phosphatidate cytidylyltransferase catalyzes the conversion of PA into CDP-diacylglycerol. Fifth, CDP-diacylglycerol--glycerol-3-phosphate 3-phosphatidyltransferase synthesizes phosphatidylglycerophosphate (PGP). Sixth, phosphatidylglycerophosphatase and protein-tyrosine phosphatase dephosphorylates PGP to form phosphatidylglycerol (PG). Last, cardiolipin synthase catalyzes the synthesis of cardiolipin by transferring a phosphatidyl group from a second CDP-diacylglycerol to PG. It requires a divalent metal cation cofactor.

References
PMID 15057822, PMID 22673903, PMID 15489334, PMID 15632090